Cardiolipin Biosynthesis CL(a-13:0/i-18:0/i-17:0/a-13:0) (SMP0047388, PW048294)

Organism: Homo sapiens
Category: Disease

Steps
1. NADH + Dihydroxyacetone phosphate + Hydrogen Ion => NAD + Glycerol 3-phosphate; catalyst: Glycerol-3-phosphate dehydrogenase [NAD(+)], cytoplasmic (GPD1)
2. Anteisotridecanoyl-CoA + Glycerol 3-phosphate => Coenzyme A + LPA(a-13:0/0:0); catalyst: Glycerol-3-phosphate acyltransferase 1, mitochondrial (GPAM)
3. Isooctadecanoyl-CoA + LPA(a-13:0/0:0) => Coenzyme A + PA(a-13:0/i-18:0); catalyst: 1-acyl-sn-glycerol-3-phosphate acyltransferase epsilon (AGPAT5)
4. Cytidine triphosphate + PA(a-13:0/i-18:0) => CDP-DG(a-13:0/i-18:0) + Pyrophosphate; catalyst: Phosphatidate cytidylyltransferase 2 (CDS2); EC 2.7.7.41
5. CDP-DG(a-13:0/i-18:0) + Glycerol 3-phosphate => Cytidine monophosphate + PGP(a-13:0/i-18:0); catalyst: CDP-diacylglycerol--glycerol-3-phosphate 3-phosphatidyltransferase, mitochondrial (PGS1); EC 2.7.8.5
6. Water + PGP(a-13:0/i-18:0) => PG(a-13:0/i-18:0) + Phosphate; catalyst: Phosphatidylglycerophosphatase and protein-tyrosine phosphatase 1 (PTPMT1)
7. PG(a-13:0/i-18:0) + CDP-DG(i-17:0/a-13:0) => Cytidine monophosphate + CL(a-13:0/i-18:0/i-17:0/a-13:0); catalyst: Cardiolipin synthase (CRLS1)

Linked pathways
Glycolysis via Dihydroxyacetone phosphate

Proteins
Phosphatidate cytidylyltransferase 2 (CDS2, O95674); Cardiolipin synthase (CRLS1, Q9UJA2); CDP-diacylglycerol--glycerol-3-phosphate 3-phosphatidyltransferase, mitochondrial (PGS1, Q32NB8); Glycerol-3-phosphate acyltransferase 1, mitochondrial (GPAM, Q9HCL2); Glycerol-3-phosphate dehydrogenase [NAD(+)], cytoplasmic (GPD1, P21695); Phosphatidylglycerophosphatase and protein-tyrosine phosphatase 1 (PTPMT1, Q8WUK0); 1-acyl-sn-glycerol-3-phosphate acyltransferase epsilon (AGPAT5, Q9NUQ2)

Metabolites
Anteisotridecanoyl-CoA; CDP-DG(a-13:0/i-18:0); CDP-DG(i-17:0/a-13:0); CL(a-13:0/i-18:0/i-17:0/a-13:0); Coenzyme A; Cytidine monophosphate; Cytidine triphosphate; Dihydroxyacetone phosphate; Glycerol 3-phosphate; Hydrogen Ion; Isooctadecanoyl-CoA; LPA(a-13:0/0:0); NAD; NADH; PA(a-13:0/i-18:0); PG(a-13:0/i-18:0); PGP(a-13:0/i-18:0); Phosphate; Pyrophosphate; Water

Summary
Cardiolipin (CL) is an important component of the inner mitochondrial membrane where it constitutes about 20% of the total lipid composition. It is essential for the optimal function of numerous enzymes that are involved in mitochondrial energy metabolism. (Wikipedia) Cardiolipin biosynthesis occurs mainly in the mitochondria, but there also exists an alternative synthesis route for CDP-diacylglycerol that takes place in the endoplasmic reticulum. This second route may supplement this pathway. All membrane-localized enzymes are coloured dark green in the image. First, dihydroxyacetone phosphate (or glycerone phosphate) from glycolysis is used by the cytosolic enzyme glycerol-3-phosphate dehydrogenase [NAD(+)] to synthesize sn-glycerol 3-phosphate. Second, the mitochondrial outer membrane enzyme glycerol-3-phosphate acyltransferase esterifies an acyl-group to the sn-1 position of sn-glycerol 3-phosphate to form 1-acyl-sn-glycerol 3-phosphate (lysophosphatidic acid or LPA). Third, the enzyme 1-acyl-sn-glycerol-3-phosphate acyltransferase converts LPA into phosphatidic acid (PA or 1,2-diacyl-sn-glycerol 3-phosphate) by esterifying an acyl-group to the sn-2 position of the glycerol backbone. PA is then transferred to the inner mitochondrial membrane to continue cardiolipin synthesis. Fourth, magnesium-dependent phosphatidate cytidylyltransferase catalyzes the conversion of PA into CDP-diacylglycerol. Fifth, CDP-diacylglycerol--glycerol-3-phosphate 3-phosphatidyltransferase synthesizes phosphatidylglycerophosphate (PGP). Sixth, phosphatidylglycerophosphatase and protein-tyrosine phosphatase dephosphorylates PGP to form phosphatidylglycerol (PG). Last, cardiolipin synthase catalyzes the synthesis of cardiolipin by transferring a phosphatidyl group from a second CDP-diacylglycerol to PG. It requires a divalent metal cation cofactor. Newly synthesized cardiolipins undergo remodeling, a process carried out by the enzyme tafazzin. A mutated tafazzin gene disrupts this post-synthetic remodeling and causes Barth syndrome (BTHS), an X-linked human disease (PMID: 16973164). BTHS patients seem to lack acyl specificity and consequently, many potential cardiolipin species can exist (PMID: 16226238).

References
PMID 16678169, PMID 21173190, PMID 22409430, PMID 18238778, PMID 16460752, PMID 24549054, PMID 7772607, PMID 14702039, PMID 17974005